87883.148 (emmamglass/ProbioticsAndWomensHealth): Starch and sucrose metabolism
Organism: Burkholderia multivorans
13 reactions and 23 genes.
The model file names no subsystems; reactions are grouped by the subsystem or pathway that their identifiers have in BiGG, VMH, KEGG or MetaCyc, so a group may be only a fragment of its pathway.
Gene identifiers with a prefix, such as cai:Caci_3845, appear to be sequence matches in KEGG and can belong to other species.

reaction | equation | compartment | EC | gene rule | PMID
rxn06403_c: D-Glucoside glucohydrolase | D-Glucoside + H2O <-> D-Glucose + ROH | cytosol | 3.2.1.21 | cai:Caci_3845 or now:GBF35_11770 or noa:BKM31_32915 or lxy:O159_27230 or bmul:NP80_4223 | -
rxn30442_c: Alpha,Alpha-Trehalase (Vacuolar) | TRHL + H2O <-> 2 D-Glucose | cytosol | 3.2.1.28 | bmul:NP80_4804 | -
rxn33580_c: Cellobiose Glucohydrolase | CELB + H2O <-> 2 beta-D-Glucose | cytosol | 3.2.1.21 | cai:Caci_3845 or now:GBF35_11770 or noa:BKM31_32915 or lxy:O159_27230 or bmul:NP80_4223 | -
rxn32978_c: Udp-Glucuronate Decarboxylase | H+ + UDPglucuronate -> UDP-xylose + CO2 | cytosol | 4.1.1.35 | bmul:NP80_4774 or bmj:BMULJ_06046 | -
rxn35505_c: Udpglucose:D-Glucose-6-Phosphate 1-Alpha-D-Glucosyltransferase, Nucleus | 6-O-phosphonato-alpha-D-glucopyranose + UDP-glucose <-> Trehalose 6-phosphate + UDP | cytosol | 2.4.1.15 | bmul:NP80_2541 or bmul:NP80_1264 or bmul:NP80_4432 | -
rxn38812_c: R06228 | H2O + Trehalose 6-phosphate <-> Phosphate + TRHL | cytosol | 3.1.3.12 | mabl:MMASJCM_0567 or bmul:NP80_1263 or nod:FOH10_28950 | -
rxn15226_c: Maltose alpha-D-glucosylmutase | Maltose <-> TRHL | cytosol | 5.4.99.16 | bmul:NP80_5559 | -
rxn01967_c: beta-D-Glucose 1-phosphate 1,6-phosphomutase | beta-D-Glucose 1-phosphate <-> beta-D-Glucose 6-phosphate | cytosol | 5.4.2.6 | ttf:THTE_0640 or tbh:Tbon_00840 | -
rxn32595_c: maltose glucohydrolase | Maltose + H2O <-> 2 ALPHA-D-GLUCOSE | cytosol | 3.2.1.20 | dco:SAMEA4475696_1400 | -
rxn28256_c: R06088 | H2O + Sucrose <-> ALPHA-D-GLUCOSE + FRUCTOSE | cytosol | 3.2.1.20, 3.2.1.26, 3.2.1.48 | dco:SAMEA4475696_1400 | -
rxn38344_c: Hexokinase | FRUCTOSE + ATP <-> ADP + H+ + 6-O-phosphonato-beta-D-fructofuranose | cytosol | 2.7.1.1, 2.7.1.4 | bmul:NP80_1618 or bmul:NP80_2738 or bmul:NP80_3096 | -
rxn31426_c: 1,4-alpha-D-Glucan:orthophosphate alpha-D-glucosyltransferase | Amylose + Glucose-1-phosphate <-> Phosphate + Starch | cytosol | 2.4.1.1 | bmul:NP80_5555 | -
rxn38824_c: UDP glucuronic epimerase | UDPglucuronate <-> UDPgalacturonate | cytosol | 5.1.3.6 | deo:CAY53_10930 | -

Genes: cai:Caci_3845, now:GBF35_11770, noa:BKM31_32915, lxy:O159_27230, bmul:NP80_4223, bmul:NP80_4804, bmul:NP80_4774, bmj:BMULJ_06046, bmul:NP80_2541, bmul:NP80_1264, bmul:NP80_4432, ttf:THTE_0640, tbh:Tbon_00840, mabl:MMASJCM_0567, bmul:NP80_1263, nod:FOH10_28950, bmul:NP80_1618, bmul:NP80_2738, bmul:NP80_3096, dco:SAMEA4475696_1400, bmul:NP80_5559, bmul:NP80_5555, deo:CAY53_10930